A KEGG organism pathway
Organism: Paenibacillus polymyxa E681 (Prokaryotes > Bacteria > Bacilli > Paenibacillus)
Derived from the reference map by orthology, which does not show that the pathway is active here.

Interactions and regulation (reference wiring, genes placed by orthology):
- Key: -> activation, -| inhibition, => induced expression, =| repressed expression, --- binding, -+- dissociation, ..> indirect effect, -/- lost interaction, ... state change.
- PPE_02187 [iscS]/PPE_03156 [iscS]/PPE_03582 [iscS] -> PPE_03306 [TST]
- PPE_03283 [moaD]/PPE_03377 [moaD]/PPE_03282 [moaX] --- PPE_02539 [moeB]/PPE_03379 [moeB]
- PPE_03283 [moaD]/PPE_03377 [moaD]/PPE_03282 [moaX] -> PPE_03378 [MOCS2B]/PPE_03282 [moaX]
- PPE_02187 [iscS]/PPE_03156 [iscS]/PPE_03582 [iscS] -> PPE_02539 [moeB]/PPE_03379 [moeB]
- PPE_02187 [iscS]/PPE_03156 [iscS]/PPE_03582 [iscS] -> PPE_03155 [thiI]
- PPE_03155 [thiI] --- PPE_03281 [thiF]
- PPE_02541 [thiS] -> PPE_03281 [thiF]

Genes:
- PPE_02187: cysteine desulfarase [K04487; EC 2.8.1.7]
- PPE_03156: aminotransferase V [K04487; EC 2.8.1.7]
- PPE_03582: cysteine desulfurase [K04487; EC 2.8.1.7]
- PPE_03306: 3-mercaptopyruvate sulfurtransferase [K01011; EC 2.8.1.1, 2.8.1.2]
- PPE_03584: thiouridylase [K00566; EC 2.8.1.13]
- PPE_03378: molybdopterin synthase subunit 2 [K03635; EC 2.8.1.12]
- PPE_03285: molybdenum cofactor biosynthesis protein A [K03639; EC 4.1.99.22]
- PPE_03376: molybdenum cofactor biosynthesis protein A [K03639; EC 4.1.99.22]
- PPE_03283: molybdopterin biosynthesis protein MoaE [K03636]
- PPE_03377: molybdopterin converting factor [K03636]
- PPE_03282: molybdopterin converting factor [K21142; EC 2.8.1.12]
- PPE_02539: thiamine/molybdopterin biosynthesis protein MoeB [K21029; EC 2.7.7.80]
- PPE_03379: thiamine/molybdopterin biosynthesis protein MoeB [K21029; EC 2.7.7.80]
- PPE_01183: molybdenum cofactor biosynthesis protein C [K03637; EC 4.6.1.17]
- PPE_01184: molybdenum cofactor biosynthesis protein MoaB [K03831; EC 2.7.7.75]
- PPE_01974: molybdenum cofactor biosynthesis protein B [K03638; EC 2.7.7.75]
- PPE_03155: thiamine biosynthesis protein ThiI [K03151; EC 2.8.1.4]
- PPE_02541: sulfur carrier protein ThiS [K03154]
- PPE_03281: thiamine/molybdopterin biosynthesis protein MoeB [K03148; EC 2.7.7.73]

Name of this pathway: Sulfur relay system - Paenibacillus polymyxa E681
KEGG pathway ppy04122
Class: Genetic Information Processing > Folding, sorting and degradation
